Fatty acid degradation in Bifidobacterium longum subsp. infantis (strain ATCC 15697 / DSM 20088 / JCM 1222 / NCTC 11817 / S12)
Subsystem of Path2Models BMID000000141693, a genome-scale metabolic model of Bifidobacterium longum subsp. infantis (strain ATCC 15697 / DSM 20088 / JCM 1222 / NCTC 11817 / S12). It holds 3 reactions and 7 genes.
The model assigns no subsystems; reactions are grouped by the KEGG pathway of their KEGG reaction, so a group may be only a fragment of its pathway. Arrows are two-way because the pipeline did not curate directions.

- diphosphate(3-) + AMP + palmitoyl-CoA <-> palmitate + CoA + ATP in the intracellular. Palmitate:CoA ligase (AMP-forming) (EC 6.2.1.12, 6.2.1.3), encoded by Blon_0427 or Blon_0607 or Blon_1054 or Blon_1580. KEGG R01280.
- H(+) + NADH(2-) + aldehyde <-> NAD(+) + a primary alcohol in the intracellular. primary_alcohol:NAD+ oxidoreductase (EC 1.1.1.1, 1.1.1.71), encoded by Blon_1915 or Blon_2241. KEGG R00623, R07326.
- H2O + aldehyde + NAD(+) <-> 2 H(+) + NADH(2-) + fatty acid anion in the intracellular. Aldehyde:NAD+ oxidoreductase (EC 1.2.1.3, 1.2.1.5), encoded by Blon_1961. KEGG R00538, R00631.